Cardiolipin Biosynthesis CL(13:0/a-13:0/14:0/18:0) (SMP0270402)

Organism: Mus musculus
Category: Metabolite Pathway / Metabolic

Summary:
Cardiolipin (CL) is an important component of the inner mitochondrial membrane where it constitutes about 20% of the total lipid composition. It is essential for the optimal function of numerous enzymes that are involved in mitochondrial energy metabolism (Wikipedia). Cardiolipin biosynthesis occurs mainly in the mitochondria, but there also exists an alternative synthesis route for CDP-diacylglycerol that takes place in the endoplasmic reticulum. This second route may supplement this pathway. All membrane-localized enzymes are coloured dark green in the image. First, dihydroxyacetone phosphate (or glycerone phosphate) from glycolysis is used by the cytosolic enzyme glycerol-3-phosphate dehydrogenase [NAD(+)] to synthesize sn-glycerol 3-phosphate. Second, the mitochondrial outer membrane enzyme glycerol-3-phosphate acyltransferase esterifies an acyl-group to the sn-1 position of sn-glycerol 3-phosphate to form 1-acyl-sn-glycerol 3-phosphate (lysophosphatidic acid or LPA). Third, the enzyme 1-acyl-sn-glycerol-3-phosphate acyltransferase converts LPA into phosphatidic acid (PA or 1,2-diacyl-sn-glycerol 3-phosphate) by esterifying an acyl-group to the sn-2 position of the glycerol backbone. PA is then transferred to the inner mitochondrial membrane to continue cardiolipin synthesis. Fourth, magnesium-dependent phosphatidate cytidylyltransferase catalyzes the conversion of PA into CDP-diacylglycerol. Fifth, CDP-diacylglycerol--glycerol-3-phosphate 3-phosphatidyltransferase synthesizes phosphatidylglycerophosphate (PGP). Sixth, phosphatidylglycerophosphatase and protein-tyrosine phosphatase dephosphorylates PGP to form phosphatidylglycerol (PG). Last, cardiolipin synthase catalyzes the synthesis of cardiolipin by transferring a phosphatidyl group from a second CDP-diacylglycerol to PG. It requires a divalent metal cation cofactor.

Reactions among these elements:
1. Dihydroxyacetone phosphate + NADH => Glycerol 3-phosphate + NAD; catalysed by Glycerol-3-phosphate dehydrogenase [NAD(+)], cytoplasmic (Gpd1)

Proteins:
Glycerol-3-phosphate dehydrogenase [NAD(+)], cytoplasmic (Gpd1, P13707); Glycerol-3-phosphate dehydrogenase [NAD(+)], cytoplasmic (Gpd1, Q5DTS5); 1-Acyl-sn-glycerol-3-phosphate acyltransferase epsilon (Agpat5, Q9D1E8); 1-acyl-sn-glycerol-3-phosphate acyltransferase epsilon (Agpat5, Q8CGN6); Phosphatidate cytidylyltransferase 2 (Cds2, Q99L43); Phosphatidate cytidylyltransferase 2 (Cds2, Q6NSU1); CDP-diacylglycerol--glycerol-3-phosphate 3-phosphatidyltransferase, mitochondrial (Pgs1, Q8BHF7); CDP-diacylglycerol--glycerol-3-phosphate 3-phosphatidyltransferase, mitochondrial (Pgs1, Q8R4R7); Phosphatidylglycerophosphatase and protein-tyrosine phosphatase 1 (Ptpmt1, Q66GT5); Phosphatidylglycerophosphatase and protein-tyrosine phosphatase 1 (Ptpmt1, Q9D622); Glycerol-3-phosphate acyltransferase; Cardiolipin synthase

Genes in the diagram:
Gpam, Crls1

Metabolites:
Anteisotridecanoyl-CoA; CDP-DG(14:0/18:0); Coenzyme A; Cytidine monophosphate; Cytidine triphosphate; Dihydroxyacetone phosphate; Glycerol 3-phosphate; Hydrogen Ion; NAD; NADH; PG(16:0/16:0); Phosphate; Pyrophosphate; Tridecanoyl-CoA; Water

References:
PMID 3027100, PMID 3755721, PMID 3015943, PMID 1721057, PMID 16682971, PMID 16141072